Opt171101_1.gapfilled (migp11/consistency-analysis): Lysine Biosynthesis DAP Pathway
Organism: an organism or community that the file does not name
8 reactions and 8 genes.

1. N6-Acetyl-LL-2,6-diaminoheptanedioate amidohydrolase, EC 3.5.1.47
   H2O + N-acetyl-LL-2,6-diaminopimelate <-> LL-2,6-Diaminopimelate + Acetate  (cytosol)
   Genes: peg.1903

2. LL-2,6-Diaminoheptanedioate 2-epimerase, EC 5.1.1.7
   LL-2,6-Diaminopimelate -> meso-2,6-Diaminopimelate  (cytosol)
   Genes: GAPFILLING

3. meso-2,6-Diaminoheptanedioate carboxy-lyase, EC 4.1.1.20
   H+ + meso-2,6-Diaminopimelate <-> L-Lysine + CO2  (cytosol)
   Genes: peg.1790

4. meso-2,6-diaminoheptanedioate:NADP+ oxidoreductase (deaminating), EC 1.4.1.16
   NADP + H2O + meso-2,6-Diaminopimelate -> L-2-Amino-6-oxopimelate + NADPH + NH3 + H+  (cytosol)
   Genes: MODULAR_GAPFILLING

5. Acetyl-L,L-diaminopimelate aminotransferase, EC 2.6.1.-
   N-acetyl-LL-2,6-diaminopimelate + 2-Oxoglutarate <-> L-2-Acetamido-6-oxopimelate + DL-Glutaminic acid  (cytosol)
   Genes: peg.35

6. Acetyl-CoA:L-2,3,4,5-tetrahydrodipicolinate N2-acetyltransferase, EC 2.3.1.89
   tetrahydrodipicolinate + Acetyl-CoA + H2O <-> CoA + L-2-Acetamido-6-oxopimelate  (cytosol)
   Genes: peg.1904

7. L-Aspartate-4-semialdehyde hydro-lyase (adding pyruvate and, EC 4.2.1.52
   Pyruvate + L-Aspartate4-semialdehyde -> Dihydrodipicolinate + 2 H2O + H+  (cytosol)
   Genes: peg.919

8. 2,3,4,5-Tetrahydrodipicolinate:NADP+ oxidoreductase, EC 1.3.1.26
   NADPH + H+ + Dihydrodipicolinate -> NADP + tetrahydrodipicolinate  (cytosol)
   Genes: peg.1413